# Cardiolipin Biosynthesis CL(13:0/i-19:0/25:0/25:0) (SMP0198587)

Organism: Homo sapiens
Category: Metabolite Pathway / Metabolic

## Reactions among these elements
1. Dihydroxyacetone phosphate + NADH => Glycerol 3-phosphate + NAD; catalyst: Glycerol-3-phosphate dehydrogenase [NAD(+)], cytoplasmic (GPD1)

## Proteins
Glycerol-3-phosphate dehydrogenase [NAD(+)], cytoplasmic (GPD1, P21695); 1-Acyl-sn-glycerol-3-phosphate acyltransferase epsilon (AGPAT5, Q9NUQ2); Phosphatidate cytidylyltransferase 2 (CDS2, O95674); CDP-diacylglycerol--glycerol-3-phosphate 3-phosphatidyltransferase, mitochondrial (PGS1, Q32NB8); Phosphatidylglycerophosphatase and protein-tyrosine phosphatase 1 (PTPMT1, Q8WUK0); Cardiolipin synthase (CRLS1, Q9UJA2); Glycerol-3-phosphate acyltransferase

## Genes in the diagram
GPAM

## Metabolites
CDP-DG(25:0/25:0); Coenzyme A; Cytidine monophosphate; Cytidine triphosphate; Dihydroxyacetone phosphate; Glycerol 3-phosphate; Hydrogen Ion; Isononadecanoyl-CoA; NAD; NADH; PG(16:0/16:0); Phosphate; Pyrophosphate; Tridecanoyl-CoA; Water

## Description
Cardiolipin (CL) is an important component of the inner mitochondrial membrane where it constitutes about 20% of the total lipid composition. It is essential for the optimal function of numerous enzymes that are involved in mitochondrial energy metabolism (Wikipedia). Cardiolipin biosynthesis occurs mainly in the mitochondria, but there also exists an alternative synthesis route for CDP-diacylglycerol that takes place in the endoplasmic reticulum. This second route may supplement this pathway. All membrane-localized enzymes are coloured dark green in the image. First, dihydroxyacetone phosphate (or glycerone phosphate) from glycolysis is used by the cytosolic enzyme glycerol-3-phosphate dehydrogenase [NAD(+)] to synthesize sn-glycerol 3-phosphate. Second, the mitochondrial outer membrane enzyme glycerol-3-phosphate acyltransferase esterifies an acyl-group to the sn-1 position of sn-glycerol 3-phosphate to form 1-acyl-sn-glycerol 3-phosphate (lysophosphatidic acid or LPA). Third, the enzyme 1-acyl-sn-glycerol-3-phosphate acyltransferase converts LPA into phosphatidic acid (PA or 1,2-diacyl-sn-glycerol 3-phosphate) by esterifying an acyl-group to the sn-2 position of the glycerol backbone. PA is then transferred to the inner mitochondrial membrane to continue cardiolipin synthesis. Fourth, magnesium-dependent phosphatidate cytidylyltransferase catalyzes the conversion of PA into CDP-diacylglycerol. Fifth, CDP-diacylglycerol--glycerol-3-phosphate 3-phosphatidyltransferase synthesizes phosphatidylglycerophosphate (PGP). Sixth, phosphatidylglycerophosphatase and protein-tyrosine phosphatase dephosphorylates PGP to form phosphatidylglycerol (PG). Last, cardiolipin synthase catalyzes the synthesis of cardiolipin by transferring a phosphatidyl group from a second CDP-diacylglycerol to PG. It requires a divalent metal cation cofactor.

## References
PMID 16678169, PMID 21173190, PMID 22409430, PMID 16460752, PMID 24549054, PMID 7772607, PMID 14702039, PMID 17974005